AGORA 1.03 Atopobium parvulum DSM 20469: Glycerophospholipid metabolism
Organism: Atopobium parvulum DSM 20469
110 reactions and 14 genes.

- 14-methyl-hexa-decanoyl-ACP + CoA <-> acyl carrier protein + fa12coa,Anteiso-C17:0 CoA Anteisoheptadecanoyl-CoA in the cytosol. 14-methyl-hexa-decanoyl-ACP[acyl-carrier-protein] transferase, encoded by unknown gene.
- 2-methylbutanoyl-CoA(4-) + acyl carrier protein <-> 2-methylbutanoyl-ACP,2-methylbutyryl-ACP + CoA in the cytosol. 2-methylbutanoyl-CoA[acyl-carrier-protein] transferase, encoded by unknown gene.
- 15-methyl-hexa-decanoyl-ACP + CoA <-> acyl carrier protein + fa11coa, Iso-C17:0 CoA Isoheptadecanoyl-CoA in the cytosol. 15-methyl-hexa-decanoyl-ACP[acyl-carrier-protein] transferase, encoded by unknown gene.
- acyl carrier protein + Isovaleryl-CoA <-> 3-methylbutanoyl-ACP,isovaleryl-ACP + CoA in the cytosol. 3-methylbutanoyl-CoA[acyl-carrier-protein] transferase, encoded by unknown gene.
- CoA + Palmitoyl-ACP (n-C16:0ACP) <-> acyl carrier protein + Palmitoyl-CoA (n-C16:0CoA) in the cytosol. hexadecanoyl-ACP[acyl-carrier-protein] transferase, no gene assigned.
- CoA + Octadecanoyl-ACP (n-C18:0ACP) <-> acyl carrier protein + Stearoyl-CoA (n-C18:0CoA) in the cytosol. stearyl-ACP[acyl-carrier-protein] transferase, no gene assigned.
- CoA + Myristoyl-ACP (n-C14:0ACP) <-> acyl carrier protein + Tetradecanoyl-CoA (n-C14:0CoA) in the cytosol. tetradecanoyl-ACP[acyl-carrier-protein] transferase, no gene assigned.
- 1-tetradecanoyl-sn-glycerol 3-phosphate + Tetradecanoyl-CoA (n-C14:0CoA) -> CoA + 1,2-ditetradecanoyl-sn-glycerol 3-phosphate in the cytosol. myristoyl-1-acylglycerol-3-phosphate O-acyltransferase, encoded by g.1956.peg.426.
- CTP + H+ + 1,2-ditetradecanoyl-sn-glycerol 3-phosphate -> CDP-1,2-ditetradecanoylglycerol + Diphosphate in the cytosol. CDP-diacylglycerol synthetase (n-C14:0) (EC 2.7.7.41), encoded by g.1956.peg.549.
- CDP-1,2-ditetradecanoylglycerol + Glycerol 3-phosphate -> CMP + H+ + Phosphatidylglycerophosphate (ditetradecanoyl, n-C14:0) in the cytosol. Phosphatidylglycerol synthase (n-C14:0), encoded by g.1956.peg.1233 or g.1956.peg.1230.
- CDP-1,2-ditetradecanoylglycerol + L-serine -> CMP + H+ + phosphatidylserine (ditetradecanoyl, n-C14:0) in the cytosol. Phosphatidylserine syntase (n-C14:0), no gene assigned.
- H+ + phosphatidylserine (ditetradecanoyl, n-C14:0) -> CO2 + phosphatidylethanolamine (ditetradecanoyl, n-C14:0) in the cytosol. Phosphatidylserine decarboxylase (n-C14:0), no gene assigned.
- 1-octadecanoyl-sn-glycerol 3-phosphate + Stearoyl-CoA (n-C18:0CoA) -> CoA + 1,2-dioctadecanoyl-sn-glycerol 3-phosphate in the cytosol. stearoyl-1-acylglycerol-3-phosphate O-acyltransferase, encoded by g.1956.peg.426.
- CTP + H+ + 1,2-dioctadecanoyl-sn-glycerol 3-phosphate -> CDP-1,2-dioctadecanoylglycerol + Diphosphate in the cytosol. CDP-diacylglycerol synthetase (n-C18:0) (EC 2.7.7.41), encoded by g.1956.peg.549.
- CDP-1,2-dioctadecanoylglycerol + Glycerol 3-phosphate -> CMP + H+ + Phosphatidylglycerophosphate (dioctadecanoyl, n-C18:0) in the cytosol. Phosphatidylglycerol synthase (n-C18:0) (EC 2.7.8.5), encoded by g.1956.peg.1230 or g.1956.peg.1233.
- H2O + Phosphatidylglycerophosphate (dioctadecanoyl, n-C18:0) -> Phosphatidylglycerol (dioctadecanoyl, n-C18:0) + phosphate in the cytosol. phosphatidylglycerol phosphate phosphatase (n-C18:0) (EC 3.1.3.27), no gene assigned.
- 2 Phosphatidylglycerol (dioctadecanoyl, n-C18:0) <-> cardiolipin (tetraoctadecanoyl, n-C18:0) + Glycerol in the cytosol. stearoyl-cardiolipin synthase, encoded by unknown gene.
- 2 Phosphatidylglycerol (14-methyl-hexadecanoyl, anteiso-C17) <-> cardiolipin (14-methyl-hexadecanoyl, anteiso-C17) + Glycerol in the cytosol. anteisoheptadecanoyl-cardiolipin synthase, encoded by unknown gene.
- 2 Phosphatidylglycerol (15-methyl-hexadecanoyl, iso-C17) <-> cardiolipin (15-methyl-hexadecanoyl, iso-C17) + Glycerol in the cytosol. isoheptadecanoyl-cardiolipin synthase, encoded by unknown gene.
- Glycerol + NAD+ -> glycerone + H+ + NADH in the cytosol. Glycerol dehydrogenase (EC 1.1.1.6), encoded by (g.1956.peg.939 or g.1956.peg.326) or (g.1956.peg.326 or g.1956.peg.939).
- ATP + glycerone -> ADP + Dihydroxyacetone phosphate + H+ in the cytosol. dihydroxyacetone kinase (EC 2.7.1.29), encoded by g.1956.peg.1113.
- Glycerol 3-phosphate + NAD+ <-> Dihydroxyacetone phosphate + H+ + NADH in the cytosol. Glycerol-3-Phosphate Dehydrogenase (NAD) (EC 1.1.1.8, 1.1.1.94), encoded by g.1956.peg.1078 or g.1956.peg.1078.
- Glycerol 3-phosphate + NADP+ <-> Dihydroxyacetone phosphate + H+ + NADPH in the cytosol. glycerol-3-phosphate dehydrogenase (NADP) (EC 1.1.1.94), encoded by g.1956.peg.1078 or g.1956.peg.1078.
- CDP-1,2-dioctadecanoylglycerol + L-serine -> CMP + H+ + phosphatidylserine (dioctadecanoyl, n-C18:0) in the cytosol. Phosphatidylserine syntase (n-C18:0) (EC 2.7.8.8), no gene assigned.
- H+ + phosphatidylserine (dioctadecanoyl, n-C18:0) -> CO2 + phosphatidylethanolamine (dioctadecanoyl, n-C18:0) in the cytosol. Phosphatidylserine decarboxylase (n-C18:0) (EC 4.1.1.65), no gene assigned.
- H2O + 1,2-dioctadecanoyl-sn-glycerol 3-phosphate -> 1,2-Diacyl-sn-glycerol (dioctadecanoyl, n-C18:0) + phosphate in the cytosol. Phosphatidate phosphatase (n-C18:0), no gene assigned.
- 1,2-Diacyl-sn-glycerol (dioctadecanoyl, n-C18:0) + ATP -> ADP + H+ + 1,2-dioctadecanoyl-sn-glycerol 3-phosphate in the cytosol. diacylglycerol kinase (n-C18:0), encoded by g.1956.peg.1119.
- 1-hexadecanoyl-sn-glycerol 3-phosphate + Palmitoyl-CoA (n-C16:0CoA) -> CoA + 1,2-dihexadecanoyl-sn-glycerol 3-phosphate in the cytosol. palmitoyl-1-acylglycerol-3-phosphate O-acyltransferase, encoded by g.1956.peg.426.
- CTP + H+ + 1,2-dihexadecanoyl-sn-glycerol 3-phosphate -> CDP-1,2-dihexadecanoylglycerol + Diphosphate in the cytosol. CDP-diacylglycerol synthetase (n-C16:0) (EC 2.7.7.41), encoded by g.1956.peg.549.
- CDP-1,2-dihexadecanoylglycerol + Glycerol 3-phosphate -> CMP + H+ + Phosphatidylglycerophosphate (dihexadecanoyl, n-C16:0) in the cytosol. Phosphatidylglycerol synthase (n-C16:0) (EC 2.7.8.5), encoded by g.1956.peg.1233 or g.1956.peg.1230.
- CDP-1,2-dihexadecanoylglycerol + L-serine -> CMP + H+ + phosphatidylserine (dihexadecanoyl, n-C16:0) in the cytosol. Phosphatidylserine syntase (n-C16:0) (EC 2.7.8.8), no gene assigned.
- H+ + phosphatidylserine (dihexadecanoyl, n-C16:0) -> CO2 + phosphatidylethanolamine (dihexadecanoyl, n-C16:0) in the cytosol. Phosphatidylserine decarboxylase (n-C16:0) (EC 4.1.1.65), no gene assigned.
- 1-isoheptadecanoyl-sn-glycerol 3-phosphate (15-methyl-hexadecanoyl, iso-C17) + fa11coa, Iso-C17:0 CoA Isoheptadecanoyl-CoA -> CoA + 1,2-diisoheptadecanoyl-sn-glycerol 3-phosphate (15-methyl-hexadecanoyl, iso-C17) in the cytosol. isoheptadecanoyl-1-acylglycerol-3-phosphate O-acyltransferase, encoded by g.1956.peg.426.
- CTP + H+ + 1,2-diisoheptadecanoyl-sn-glycerol 3-phosphate (15-methyl-hexadecanoyl, iso-C17) -> CDP-1,2-diisoheptadecanoylglycerol (15-methyl-hexadecanoyl, iso-C17) + Diphosphate in the cytosol. isoheptadecanoyl-phosphatidate cytidylyltransferase, encoded by g.1956.peg.549.
- CDP-1,2-diisoheptadecanoylglycerol (15-methyl-hexadecanoyl, iso-C17) + Glycerol 3-phosphate -> CMP + H+ + Phosphatidylglycerophosphate (15-methyl-hexadecanoyl, iso-C17) in the cytosol. isoheptadecanoyl-CDPdiacylglycerolsn-glycerol-3-phosphate 3-phosphatidyltransferase, encoded by g.1956.peg.1230 or g.1956.peg.1233.
- H2O + Phosphatidylglycerophosphate (15-methyl-hexadecanoyl, iso-C17) -> Phosphatidylglycerol (15-methyl-hexadecanoyl, iso-C17) + phosphate in the cytosol. isoheptadecanoyl-Phosphatidylglycerophosphate phosphohydrolase, encoded by unknown gene.
- CDP-1,2-diisoheptadecanoylglycerol (15-methyl-hexadecanoyl, iso-C17) + L-serine -> CMP + H+ + Phosphatidylserine (15-methyl-hexadecanoyl, iso-C17) in the cytosol. isoheptadecanoyl-CDPdiacylglycerol-serine O-phosphatidyltransferase, encoded by unknown gene.
- H+ + Phosphatidylserine (15-methyl-hexadecanoyl, iso-C17) -> CO2 + Phosphatidylethanolamine (15-methyl-hexadecanoyl, iso-C17) in the cytosol. isoheptadecanoyl-phosphatidylserine decarboxylase, encoded by unknown gene.
- H2O + 1,2-diisoheptadecanoyl-sn-glycerol 3-phosphate (15-methyl-hexadecanoyl, iso-C17) -> 1,2-Diisoheptadecanoyl-sn-glycerol + phosphate in the cytosol. isoheptadecanoyl-phosphatidic acid phosphatase, no gene assigned.
- 1,2-Diisoheptadecanoyl-sn-glycerol + ATP -> ADP + H+ + 1,2-diisoheptadecanoyl-sn-glycerol 3-phosphate (15-methyl-hexadecanoyl, iso-C17) in the cytosol. isoheptadecanoyl-Diacylglycerol kinase, encoded by g.1956.peg.1119.
- Glycerol 3-phosphate + fa11coa, Iso-C17:0 CoA Isoheptadecanoyl-CoA -> 1-isoheptadecanoyl-sn-glycerol 3-phosphate (15-methyl-hexadecanoyl, iso-C17) + CoA in the cytosol. isoheptadecanoyl-glycerol-3-phosphate O-acyltransferase, encoded by g.1956.peg.1198 and g.1956.peg.1041.
- 1-anteisoheptadecanoyl-sn-glycerol 3-phosphate (14-methyl-hexadecanoyl, anteiso-C17) + fa12coa,Anteiso-C17:0 CoA Anteisoheptadecanoyl-CoA -> CoA + 1,2-dianteisoheptadecanoyl-sn-glycerol 3-phosphate (14-methyl-hexadecanoyl, anteiso-C17) in the cytosol. anteisoheptadecanoyl-1-acylglycerol-3-phosphate O-acyltransferase, encoded by g.1956.peg.426.
- CTP + H+ + 1,2-dianteisoheptadecanoyl-sn-glycerol 3-phosphate (14-methyl-hexadecanoyl, anteiso-C17) -> CDP-1,2-dianteisoheptadecanoylglycerol (14-methyl-hexadecanoyl, anteiso-C17) + Diphosphate in the cytosol. anteisoheptadecanoyl-phosphatidate cytidylyltransferase, encoded by g.1956.peg.549.
- CDP-1,2-dianteisoheptadecanoylglycerol (14-methyl-hexadecanoyl, anteiso-C17) + Glycerol 3-phosphate -> CMP + H+ + Phosphatidylglycerophosphate (14-methyl-hexadecanoyl, anteiso-C17) in the cytosol. anteisoheptadecanoyl-CDPdiacylglycerolsn-glycerol-3-phosphate 3-phosphatidyltransferase, encoded by g.1956.peg.1230 or g.1956.peg.1233.
- H2O + Phosphatidylglycerophosphate (14-methyl-hexadecanoyl, anteiso-C17) -> Phosphatidylglycerol (14-methyl-hexadecanoyl, anteiso-C17) + phosphate in the cytosol. anteisoheptadecanoyl-Phosphatidylglycerophosphate phosphohydrolase, encoded by unknown gene.
- CDP-1,2-dianteisoheptadecanoylglycerol (14-methyl-hexadecanoyl, anteiso-C17) + L-serine -> CMP + H+ + Phosphatidylserine (14-methyl-hexadecanoyl, anteiso-C17) in the cytosol. anteisoheptadecanoyl-CDPdiacylglycerol-serine O-phosphatidyltransferase, encoded by unknown gene.
- H+ + Phosphatidylserine (14-methyl-hexadecanoyl, anteiso-C17) -> CO2 + Phosphatidylethanolamine (14-methyl-hexadecanoyl, anteiso-C17) in the cytosol. anteisoheptadecanoyl-phosphatidylserine decarboxylase, encoded by unknown gene.
- H2O + 1,2-dianteisoheptadecanoyl-sn-glycerol 3-phosphate (14-methyl-hexadecanoyl, anteiso-C17) -> 1,2-Dianteisoheptadecanoyl-sn-glycerol + phosphate in the cytosol. anteisoheptadecanoyl-phosphatidic acid phosphatase, no gene assigned.
- 1,2-Dianteisoheptadecanoyl-sn-glycerol + UDPglucose <-> H+ + Monoglucosyl-1,2 dianteisoheptadecanoylglycerol + UDP in the cytosol. anteisoheptadecanoyl-UDP-glucosyltransferase (monoglucosyl), encoded by unknown gene.
- Monoglucosyl-1,2 dianteisoheptadecanoylglycerol + UDPglucose <-> Diglucosyl-1,2 dianteisoheptadecanoylglycerol + H+ + UDP in the cytosol. anteisoheptadecanoyl-UDP-glucosyltransferase (diglucosyl), encoded by unknown gene.
- 1,2-Dianteisoheptadecanoyl-sn-glycerol + ATP -> ADP + H+ + 1,2-dianteisoheptadecanoyl-sn-glycerol 3-phosphate (14-methyl-hexadecanoyl, anteiso-C17) in the cytosol. anteisoheptadecanoyl-Diacylglycerol kinase, encoded by g.1956.peg.1119.
- fa12coa,Anteiso-C17:0 CoA Anteisoheptadecanoyl-CoA + Glycerol 3-phosphate -> 1-anteisoheptadecanoyl-sn-glycerol 3-phosphate (14-methyl-hexadecanoyl, anteiso-C17) + CoA in the cytosol. anteisoheptadecanoyl-glycerol-3-phosphate O-acyltransferase, encoded by g.1956.peg.1198 and g.1956.peg.1041.
- Acetyl-CoA + H2O + 2,3,4,5-Tetrahydrodipicolinate <-> N Acetyl L 2 amino 6 oxopimelate + CoA in the cytosol. apolipoprotein N acyl transferase, encoded by g.1956.peg.503.
- 1,2-Diacyl-sn-glycerol (didodecanoyl, n-C12:0) + ATP -> ADP + H+ + 1,2-didodecanoyl-sn-glycerol 3-phosphate in the cytosol. diacylglycerol kinase (n-C12:0), encoded by g.1956.peg.1119.
- CTP + H+ + 1,2-didodecanoyl-sn-glycerol 3-phosphate -> CDP-1,2-didodecanoylglycerol + Diphosphate in the cytosol. CDP-diacylglycerol synthetase (n-C12:0) (EC 2.7.7.41), encoded by g.1956.peg.549.
- CDP-1,2-didodecanoylglycerol + Glycerol 3-phosphate -> CMP + H+ + Phosphatidylglycerophosphate (didodecanoyl, n-C12:0) in the cytosol. Phosphatidylglycerol synthase (n-C12:0) (EC 2.7.8.5), encoded by g.1956.peg.1233 or g.1956.peg.1230.
- CDP-1,2-didodecanoylglycerol + L-serine -> CMP + H+ + phosphatidylserine (didodecanoyl, n-C12:0) in the cytosol. Phosphatidylserine syntase (n-C12:0) (EC 2.7.8.8), no gene assigned.
- H+ + phosphatidylserine (didodecanoyl, n-C12:0) -> CO2 + phosphatidylethanolamine (didodecanoyl, n-C12:0) in the cytosol. Phosphatidylserine decarboxylase (n-C12:0) (EC 4.1.1.65), no gene assigned.
- 1,2-Diacyl-sn-glycerol (ditetradecanoyl, n-C14:0) + ATP -> ADP + H+ + 1,2-ditetradecanoyl-sn-glycerol 3-phosphate in the cytosol. diacylglycerol kinase (n-C14:0), encoded by g.1956.peg.1119.
- 1,2-Diacyl-sn-glycerol (ditetradec-7-enoyl, n-C14:1) + ATP -> ADP + H+ + 1,2-ditetradec-7-enoyl-sn-glycerol 3-phosphate in the cytosol. diacylglycerol kinase (n-C14:1), encoded by g.1956.peg.1119.
- CTP + H+ + 1,2-ditetradec-7-enoyl-sn-glycerol 3-phosphate -> CDP-1,2-ditetradec-7-enoylglycerol + Diphosphate in the cytosol. CDP-diacylglycerol synthetase (n-C14:1) (EC 2.7.7.41), encoded by g.1956.peg.549.
- CDP-1,2-ditetradec-7-enoylglycerol + Glycerol 3-phosphate -> CMP + H+ + Phosphatidylglycerophosphate (ditetradec-7-enoyl, n-C14:1) in the cytosol. Phosphatidylglycerol synthase (n-C14:1), encoded by g.1956.peg.1233 or g.1956.peg.1230.
- 1,2-Diacyl-sn-glycerol (dihexadecanoyl, n-C16:0) + ATP -> ADP + H+ + 1,2-dihexadecanoyl-sn-glycerol 3-phosphate in the cytosol. diacylglycerol kinase (n-C16:0) (EC 2.7.1.107), encoded by g.1956.peg.1119.
- 1,2-Diacyl-sn-glycerol (dihexadec-9-enoyl, n-C16:1) + ATP -> ADP + H+ + 1,2-dihexadec-9-enoyl-sn-glycerol 3-phosphate in the cytosol. diacylglycerol kinase (n-C16:1), encoded by g.1956.peg.1119.
- CTP + H+ + 1,2-dihexadec-9-enoyl-sn-glycerol 3-phosphate -> CDP-1,2-dihexadec-9-enoylglycerol + Diphosphate in the cytosol. CDP-diacylglycerol synthetase (n-C16:1) (EC 2.7.7.41), encoded by g.1956.peg.549.
- CDP-1,2-dihexadec-9-enoylglycerol + Glycerol 3-phosphate -> CMP + H+ + Phosphatidylglycerophosphate (dihexadec-9-enoyl, n-C16:1) in the cytosol. Phosphatidylglycerol synthase (n-C16:1) (EC 2.7.8.5), encoded by g.1956.peg.1230 or g.1956.peg.1233.
- 1,2-Diacyl-sn-glycerol (dioctadec-11-enoyl, n-C18:1) + ATP -> ADP + H+ + 1,2-dioctadec-11-enoyl-sn-glycerol 3-phosphate in the cytosol. diacylglycerol kinase (n-C18:1), encoded by g.1956.peg.1119.
- CTP + H+ + 1,2-dioctadec-11-enoyl-sn-glycerol 3-phosphate -> CDP-1,2-dioctadec-11-enoylglycerol + Diphosphate in the cytosol. CDP-diacylglycerol synthetase (n-C18:1) (EC 2.7.7.41), encoded by g.1956.peg.549.
- CDP-1,2-dioctadec-11-enoylglycerol + Glycerol 3-phosphate -> CMP + H+ + Phosphatidylglycerophosphate (dioctadec-11-enoyl, n-C18:1) in the cytosol. Phosphatidylglycerol synthase (n-C18:1) (EC 2.7.8.5), encoded by g.1956.peg.1230 or g.1956.peg.1233.
- CDP-1,2-dioctadec-11-enoylglycerol + L-serine -> CMP + H+ + phosphatidylserine (dioctadec-11-enoyl, n-C18:1) in the cytosol. Phosphatidylserine syntase (n-C18:1) (EC 2.7.8.8), no gene assigned.
- H+ + phosphatidylserine (dioctadec-11-enoyl, n-C18:1) -> CO2 + phosphatidylethanolamine (dioctadec-11-enoyl, n-C18:1) in the cytosol. Phosphatidylserine decarboxylase (n-C18:1) (EC 4.1.1.65), no gene assigned.
- sn-Glycero-3-phosphocholine + H2O -> Choline + Glycerol 3-phosphate + H+ in the cytosol. Glycerophosphodiester Phosphodiesterase (Glycerophosphocholine) (EC 3.1.4.2, 3.1.4.46), encoded by g.1956.peg.26.
- Dodecanoyl-ACP (n-C12:0ACP) + Glycerol 3-phosphate -> 1-acyl-sn-glycerol 3-phosphate(2-) + acyl carrier protein in the cytosol. glycerol-3-phosphate acyltransferase (C12:0) (EC 2.3.1.15), encoded by g.1956.peg.1041 and g.1956.peg.1198.
- 1-acyl-sn-glycerol 3-phosphate(2-) + Dodecanoyl-ACP (n-C12:0ACP) -> acyl carrier protein + 1,2-didodecanoyl-sn-glycerol 3-phosphate in the cytosol. 1-tetradecanoyl-sn-glycerol 3-phosphate O-acyltransferase (n-C12:0) (EC 2.3.1.51), encoded by g.1956.peg.426.
- Glycerol 3-phosphate + Myristoyl-ACP (n-C14:0ACP) -> 1-tetradecanoyl-sn-glycerol 3-phosphate + acyl carrier protein in the cytosol. glycerol-3-phosphate acyltransferase (C14:0) (EC 2.3.1.15), encoded by g.1956.peg.1198 and g.1956.peg.1041.
- 1-tetradecanoyl-sn-glycerol 3-phosphate + Myristoyl-ACP (n-C14:0ACP) -> acyl carrier protein + 1,2-ditetradecanoyl-sn-glycerol 3-phosphate in the cytosol. 1-tetradecanoyl-sn-glycerol 3-phosphate O-acyltransferase (n-C14:0) (EC 2.3.1.51), encoded by g.1956.peg.426.
- Glycerol 3-phosphate + cis-tetradec-7-enoyl-[acyl-carrier protein] (n-C14:1) -> 1-tetradec-7-enoyl-sn-glycerol 3-phosphate + acyl carrier protein in the cytosol. glycerol-3-phosphate acyltransferase (C14:1) (EC 2.3.1.15), encoded by g.1956.peg.1198 and g.1956.peg.1041.
- 1-tetradec-7-enoyl-sn-glycerol 3-phosphate + cis-tetradec-7-enoyl-[acyl-carrier protein] (n-C14:1) -> acyl carrier protein + 1,2-ditetradec-7-enoyl-sn-glycerol 3-phosphate in the cytosol. 1-tetradec-7-enoyl-sn-glycerol 3-phosphate O-acyltransferase (n-C14:1) (EC 2.3.1.51), encoded by g.1956.peg.426.
- Glycerol 3-phosphate + Palmitoyl-ACP (n-C16:0ACP) -> 1-hexadecanoyl-sn-glycerol 3-phosphate + acyl carrier protein in the cytosol. glycerol-3-phosphate acyltransferase (C16:0) (EC 2.3.1.15), encoded by g.1956.peg.1041 and g.1956.peg.1198.
- 1-hexadecanoyl-sn-glycerol 3-phosphate + Palmitoyl-ACP (n-C16:0ACP) -> acyl carrier protein + 1,2-dihexadecanoyl-sn-glycerol 3-phosphate in the cytosol. 1-hexadecanoyl-sn-glycerol 3-phosphate O-acyltransferase (n-C16:0) (EC 2.3.1.51), encoded by g.1956.peg.426.
- Glycerol 3-phosphate + cis-hexadec-9-enoyl-[acyl-carrier protein] (n-C16:1) -> 1-hexadec-9-enoyl-sn-glycerol 3-phosphate + acyl carrier protein in the cytosol. glycerol-3-phosphate acyltransferase (C16:1) (EC 2.3.1.15), encoded by g.1956.peg.1041 and g.1956.peg.1198.
- 1-hexadec-9-enoyl-sn-glycerol 3-phosphate + cis-hexadec-9-enoyl-[acyl-carrier protein] (n-C16:1) -> acyl carrier protein + 1,2-dihexadec-9-enoyl-sn-glycerol 3-phosphate in the cytosol. 1-hexadec-7-enoyl-sn-glycerol 3-phosphate O-acyltransferase (n-C16:1) (EC 2.3.1.51), encoded by g.1956.peg.426.
- Glycerol 3-phosphate + Octadecanoyl-ACP (n-C18:0ACP) -> 1-octadecanoyl-sn-glycerol 3-phosphate + acyl carrier protein in the cytosol. glycerol-3-phosphate acyltransferase (C18:0) (EC 2.3.1.15), encoded by g.1956.peg.1041 and g.1956.peg.1198.
- 1-octadecanoyl-sn-glycerol 3-phosphate + Octadecanoyl-ACP (n-C18:0ACP) -> acyl carrier protein + 1,2-dioctadecanoyl-sn-glycerol 3-phosphate in the cytosol. 1-octadecanoyl-sn-glycerol 3-phosphate O-acyltransferase (n-C18:0) (EC 2.3.1.51), encoded by g.1956.peg.426.
- Glycerol 3-phosphate + cis-octadec-11-enoyl-[acyl-carrier protein] (n-C18:1) -> 1-octadec-11-enoyl-sn-glycerol 3-phosphate + acyl carrier protein in the cytosol. glycerol-3-phosphate acyltransferase (C18:1) (EC 2.3.1.15), encoded by g.1956.peg.1198 and g.1956.peg.1041.
- 1-octadec-11-enoyl-sn-glycerol 3-phosphate + cis-octadec-11-enoyl-[acyl-carrier protein] (n-C18:1) -> acyl carrier protein + 1,2-dioctadec-11-enoyl-sn-glycerol 3-phosphate in the cytosol. 1-octadec-7-enoyl-sn-glycerol 3-phosphate O-acyltransferase (n-C18:1) (EC 2.3.1.51), encoded by g.1956.peg.426.
- fa4coa,Anteiso-C15:0 CoA Anteisopentadecanoyl-CoA + Glycerol 3-phosphate + H+ -> 1-anteisopentadecanoyl-sn-glycerol 3-phosphate (12-methyl-tetradecanoyl, anteiso-C15) + CoA in the cytosol. anteisopentadecanoyl-glycerol-3-phosphate O-acyltransferase, encoded by g.1956.peg.1198 and g.1956.peg.1041.
- 1-anteisopentadecanoyl-sn-glycerol 3-phosphate (12-methyl-tetradecanoyl, anteiso-C15) + fa4coa,Anteiso-C15:0 CoA Anteisopentadecanoyl-CoA -> CoA + H+ + 1,2-dianteisopentadecanoyl-sn-glycerol 3-phosphate (12-methyl-tetradecanoyl, anteiso-C15) in the cytosol. anteisopentadecanoyl-1-acylglycerol-3-phosphate O-acyltransferase, encoded by g.1956.peg.426.
- CTP + H+ + 1,2-dianteisopentadecanoyl-sn-glycerol 3-phosphate (12-methyl-tetradecanoyl, anteiso-C15) -> CDP-1,2-dianteisopentadecanoylglycerol (12-methyl-tetradecanoyl, anteiso-C15) + Diphosphate in the cytosol. anteisopentadecanoyl-phosphatidate cytidylyltransferase, encoded by g.1956.peg.549.
- CDP-1,2-dianteisopentadecanoylglycerol (12-methyl-tetradecanoyl, anteiso-C15) + Glycerol 3-phosphate -> CMP + H+ + Phosphatidylglycerophosphate (12-methyl-tetradecanoyl, anteiso-C15) in the cytosol. anteisopentadecanoyl-CDPdiacylglycerolsn-glycerol-3-phosphate 3-phosphatidyltransferase, encoded by g.1956.peg.1230 or g.1956.peg.1233.
- Glycerol 3-phosphate + H+ + fa1coa,Iso-C14:0 CoA Isotetradecanoyl-CoA -> 1-isotetradecanoyl-sn-glycerol 3-phosphate (12-methyl-tridecanoyl, iso-C14) + CoA in the cytosol. isotetradecanoyl-glycerol-3-phosphate O-acyltransferase, encoded by g.1956.peg.1198 and g.1956.peg.1041.
- 1-isotetradecanoyl-sn-glycerol 3-phosphate (12-methyl-tridecanoyl, iso-C14) + fa1coa,Iso-C14:0 CoA Isotetradecanoyl-CoA -> CoA + H+ + 1,2-diisotetradecanoyl-sn-glycerol 3-phosphate (12-methyl-tridecanoyl, iso-C14) in the cytosol. isotetradecanoyl-1-acylglycerol-3-phosphate O-acyltransferase, encoded by g.1956.peg.426.
- CTP + H+ + 1,2-diisotetradecanoyl-sn-glycerol 3-phosphate (12-methyl-tridecanoyl, iso-C14) -> CDP-1,2-diisotetradecanoylglycerol (12-methyl-tridecanoyl, iso-C14) + Diphosphate in the cytosol. isotetradecanoyl-phosphatidate cytidylyltransferase, encoded by g.1956.peg.549.
- CDP-1,2-diisotetradecanoylglycerol (12-methyl-tridecanoyl, iso-C14) + Glycerol 3-phosphate -> CMP + H+ + Phosphatidylglycerophosphate (12-methyltridecanoyl, iso-C14) in the cytosol. isotetradecanoyl-CDPdiacylglycerolsn-glycerol-3-phosphate 3-phosphatidyltransferase, encoded by g.1956.peg.1230 or g.1956.peg.1233.
- Glycerol 3-phosphate + H+ + fa3coa,Iso-C15:0 CoA Isopentadecanoyl-CoA -> 1-isopentadecanoyl-sn-glycerol 3-phosphate (13-methyl-tetradecanoyl, iso-C15) + CoA in the cytosol. isopentadecanoyl-glycerol-3-phosphate O-acyltransferase, encoded by g.1956.peg.1198 and g.1956.peg.1041.
- 1-isopentadecanoyl-sn-glycerol 3-phosphate (13-methyl-tetradecanoyl, iso-C15) + fa3coa,Iso-C15:0 CoA Isopentadecanoyl-CoA -> CoA + H+ + 1,2-diisopentadecanoyl-sn-glycerol 3-phosphate (13-methyl-tetradecanoyl, iso-C15) in the cytosol. isopentadecanoyl-1-acylglycerol-3-phosphate O-acyltransferase, encoded by g.1956.peg.426.
- CTP + H+ + 1,2-diisopentadecanoyl-sn-glycerol 3-phosphate (13-methyl-tetradecanoyl, iso-C15) -> CDP-1,2-diisopentadecanoylglycerol (13-methyl-tetradecanoyl, iso-C15) + Diphosphate in the cytosol. isopentadecanoyl-phosphatidate cytidylyltransferase, encoded by g.1956.peg.549.
- CDP-1,2-diisopentadecanoylglycerol (13-methyl-tetradecanoyl, iso-C15) + Glycerol 3-phosphate -> CMP + H+ + Phosphatidylglycerophosphate (13-methyltetradecanoyl, iso-C15) in the cytosol. isopentadecanoyl-CDPdiacylglycerolsn-glycerol-3-phosphate 3-phosphatidyltransferase, encoded by g.1956.peg.1230 or g.1956.peg.1233.
- Glycerol 3-phosphate + H+ + fa6coa,Iso-C16:0 CoA Isohexadecanoyl-CoA -> 1-isohexadecanoyl-sn-glycerol 3-phosphate (14-methyl-pentadecanoyl, iso-C16) + CoA in the cytosol. isohexadecanoyl-glycerol-3-phosphate O-acyltransferase, encoded by g.1956.peg.1041 and g.1956.peg.1198.
- 1-isohexadecanoyl-sn-glycerol 3-phosphate (14-methyl-pentadecanoyl, iso-C16) + fa6coa,Iso-C16:0 CoA Isohexadecanoyl-CoA -> CoA + H+ + 1,2-diisohexadecanoyl-sn-glycerol 3-phosphate (14-methyl-pentadecanoyl, iso-C16) in the cytosol. isohexadecanoyl-1-acylglycerol-3-phosphate O-acyltransferase, encoded by g.1956.peg.426.
- CTP + H+ + 1,2-diisohexadecanoyl-sn-glycerol 3-phosphate (14-methyl-pentadecanoyl, iso-C16) -> CDP-1,2-diisohexadecanoylglycerol (14-methyl-pentadecanoyl, iso-C16) + Diphosphate in the cytosol. isohexadecanoyl-phosphatidate cytidylyltransferase, encoded by g.1956.peg.549.
- CDP-1,2-diisohexadecanoylglycerol (14-methyl-pentadecanoyl, iso-C16) + Glycerol 3-phosphate -> CMP + H+ + Phosphatidylglycerophosphate (14-methylpentadecanoyl, iso-C16) in the cytosol. isohexadecanoyl-CDPdiacylglycerolsn-glycerol-3-phosphate 3-phosphatidyltransferase, encoded by g.1956.peg.1230 or g.1956.peg.1233.
- CTP + Glycerol 3-phosphate + H+ -> CDPglycerol + Diphosphate in the cytosol. glycerol-3-phosphate cytidylyltransferase (EC 2.7.7.39), no gene assigned.
- sn-Glycero-3-phosphoethanolamine + H2O -> Ethanolamine + Glycerol 3-phosphate + H+ in the cytosol. Glycerophosphodiester phosphodiesterase (Glycerophosphoethanolamine) (EC 3.1.4.2, 3.1.4.46), encoded by g.1956.peg.26.
- Glycerophosphoglycerol + H2O -> Glycerol 3-phosphate + Glycerol + H+ in the cytosol. Glycerophosphodiester phosphodiesterase (Glycerophosphoglycerol) (EC 3.1.4.46), encoded by g.1956.peg.26.
- 1,2-Dianteisopentadecanoyl-sn-glycerol + ATP -> ADP + H+ + 1,2-dianteisopentadecanoyl-sn-glycerol 3-phosphate (12-methyl-tetradecanoyl, anteiso-C15) in the cytosol. anteisopentadecanoyl-Diacylglycerol kinase, encoded by g.1956.peg.1119.
- 1,2-Diisohexadecanoyl-sn-glycerol + ATP -> ADP + H+ + 1,2-diisohexadecanoyl-sn-glycerol 3-phosphate (14-methyl-pentadecanoyl, iso-C16) in the cytosol. isohexadecanoyl-Diacylglycerol kinase, encoded by g.1956.peg.1119.
- 1,2-Diisopentadecanoyl-sn-glycerol + ATP -> ADP + H+ + 1,2-diisopentadecanoyl-sn-glycerol 3-phosphate (13-methyl-tetradecanoyl, iso-C15) in the cytosol. isopentadecanoyl-Diacylglycerol kinase, encoded by g.1956.peg.1119.
- 1,2-Diisotetradecanoyl-sn-glycerol + ATP -> ADP + H+ + 1,2-diisotetradecanoyl-sn-glycerol 3-phosphate (12-methyl-tridecanoyl, iso-C14) in the cytosol. isotetradecanoyl-Diacylglycerol kinase, encoded by g.1956.peg.1119.
- CTP + O-phosphonatoethanaminium(1-) + H+ -> CDP-ethanolamine(1-) + Diphosphate in the cytosol. Phosphoethanolamine Cytidyltransferase (EC 2.7.7.14), encoded by g.1956.peg.545.